BiGGr 562_55115, a genome-scale metabolic model of Escherichia coli (genome 562.55115): subsystems with one or two reactions
The model file names no subsystems; reactions are grouped by the subsystem or pathway that their identifiers have in BiGG, VMH, KEGG or MetaCyc, so a group may be only a fragment of its pathway.

tRNA Charging
- TRNA (Glu) + ATP(4-) + L-glutamate(1-) -> L-Glutamyl-tRNA(Glu) + adenosine 5'-monophosphate(2-) + diphosphate(3-) in the cytosol. Glutamyl-tRNA synthetase, encoded by GDOOONCH_02275.

Vitamin B6 metabolism
- NADP(3-) + pyridoxine -> hydron + NADPH(4-) + pyridoxal in the cytosol. Pyridoxine:NADP+4-oxidoreductase (EC 1.1.1.65), encoded by GDOOONCH_01358.

Lipopolysaccharide Biosynthesis Recycling
- 1' Phosphoethanolamin lipidIVa [periplasm] -> Periplasmic lipid A binding protein [periplasm] + 1' Phosphoethanolamin lipidIVa [extracellular space]. Phosphoethanolamine lipid IVa transport via vector periplasm to extracellular, encoded by GDOOONCH_01364.